Purine metabolism in an organism or community that the file does not name
Subsystem of Model Exported from COBRA Toolbox (emilpaulitz/PCM), a genome-scale metabolic model of an organism or community that the file does not name. It holds 56 reactions and 25 genes.

1. 1-(5'-phosphoribosyl)-5-amino-4-(N-succinocarboxamide)-imidazole AMP-lyase (R04559_EXP_1), EC 4.3.2.2
   (2S)-2-[5-amino-1-(5-O-phosphonato-beta-D-ribosyl)imidazole-4-carboxamido]succinate + 1.83548 prot_G00120 => 5-amino-1-(5-phospho-D-ribosyl)imidazole-4-carboxamide + Fumarate  (chloroplast)
   Genes: ATKyr_1_1G41430
   Rhea 23920, 23921; KEGG R04559; MetaNetX MNXR189171

2. 1-(5'-phosphoribosyl)-5-amino-4-(N-succinocarboxamide)-imidazole AMP-lyase (R04559_EXP_2), EC 4.3.2.2
   (2S)-2-[5-amino-1-(5-O-phosphonato-beta-D-ribosyl)imidazole-4-carboxamido]succinate + 1.85419 prot_G01184 => 5-amino-1-(5-phospho-D-ribosyl)imidazole-4-carboxamide + Fumarate  (chloroplast)
   Genes: ATKyr_1_4G25870
   Rhea 23920, 23921; KEGG R04559; MetaNetX MNXR189171

3. IMP_L-Aspartate ligase (IMPAL_h), EC 6.3.4.4
   Aspartate + Inosine 5-Monophosphate + Guanosine triphosphate + 2.22742 prot_G00783 => Orthophosphate + 2 H+, proton + adenylo-succinate + Guanosine diphosphate  (chloroplast)
   Genes: ATKyr_1_3G52640
   Rhea 15753, 15754; KEGG R01135; MetaNetX MNXR192666

4. AMP aminohydrolase (R00181), EC 3.5.4.17, 3.5.4.6
   Adenosine 5-monophosphate + H2O, water + H+, proton + 0.446876 prot_standard => Inosine 5-Monophosphate + Ammonia  (chloroplast)
   Rhea 14777, 14778; KEGG R00181; MetaNetX MNXR190279
   Note: Evidence and GPR from Uniprot or BRENDA

5. IMP 1,2-hydrolase (decyclizing) (R01127), EC 3.5.4.10
   H2O, water + Inosine 5-Monophosphate + 1.74832 prot_G00417 => 5-Formamidoimidazole-4-carboxamide ribotide  (chloroplast)
   Genes: ATKyr_1_2G35590
   Rhea 18445, 18446; KEGG R01127; MetaNetX MNXR188247

6. IMP 1,2-hydrolase (decyclizing) (reversible) (R01127_REV), EC 3.5.4.10
   5-Formamidoimidazole-4-carboxamide ribotide + 1.74832 prot_G00417 => H2O, water + Inosine 5-Monophosphate  (chloroplast)
   Genes: ATKyr_1_2G35590
   Rhea 18445, 18446; KEGG R01127; MetaNetX MNXR188247

7. ATP pyrophosphohydrolase (R00087), EC 3.1.4.1, 3.6.1.8, 3.6.1.9
   H2O, water + Adenosine 5-triphosphate + 0.446876 prot_standard => Adenosine 5-monophosphate + Diphosphate, Pyrophosphate + H+, proton  (chloroplast)
   Rhea 14245, 14246; KEGG R00087; MetaNetX MNXR145807

8. ATP:AMP phosphotransferase (R00127), EC 2.7.4.3
   Adenosine 5-monophosphate + Adenosine 5-triphosphate + 0.0174127 prot_G01424 => 2 Adenosine 5-diphosphate  (chloroplast)
   Genes: ATKyr_1_5G35640
   Rhea 12973, 12974; KEGG R00127; MetaNetX MNXR95450

9. ATP:AMP phosphotransferase (reversible) (R00127_REV), EC 2.7.4.3
   2 Adenosine 5-diphosphate + 0.0174127 prot_G01424 => Adenosine 5-monophosphate + Adenosine 5-triphosphate  (chloroplast)
   Genes: ATKyr_1_5G35640
   Rhea 12973, 12974; KEGG R00127; MetaNetX MNXR95450

10. adenosine 5'-monophosphate phosphohydrolase (R00183), EC 3.1.3.5
   Adenosine 5-monophosphate + H2O, water + 0.446876 prot_standard => Orthophosphate + Adenosine  (chloroplast)
   Rhea 29375, 29376; KEGG R00183; MetaNetX MNXR188533
   Note: Evidence and GPR from Uniprot or BRENDA

11. ATP:adenosine 5'-phosphotransferase (R00185), EC 2.7.1.20
   Adenosine 5-triphosphate + Adenosine + 0.446876 prot_standard => Adenosine 5-monophosphate + Adenosine 5-diphosphate + H+, proton  (chloroplast)
   Rhea 20824, 20825; KEGG R00185; MetaNetX MNXR190585
   Note: Evidence and GPR from Uniprot or BRENDA

12. AMP:diphosphate phospho-D-ribosyltransferase (R00190), EC 2.4.2.7
   Adenosine 5-monophosphate + Diphosphate, Pyrophosphate + 0.0271564 prot_P31166 => Adenine + 5-Phosphoribosyl 1-pyrophosphate  (chloroplast)
   Genes: At1g27450
   Rhea 16609, 16610; KEGG R00190; MetaNetX MNXR190607

13. AMP:diphosphate phospho-D-ribosyltransferase (reversible) (R00190_REV), EC 2.4.2.7
   Adenine + 5-Phosphoribosyl 1-pyrophosphate + 0.785876 prot_P31166 => Adenosine 5-monophosphate + Diphosphate, Pyrophosphate  (chloroplast)
   Genes: At1g27450
   Rhea 16609, 16610; KEGG R00190; MetaNetX MNXR190607

14. guanosine-3',5'-bis(diphosphate) 3'-diphosphohydrolase (reversible) (R00336_REV), EC 3.1.7.2
   Diphosphate, Pyrophosphate + H+, proton + Guanosine diphosphate + 0.446876 prot_standard => H2O, water + Guanosine 3',5'-bis(diphosphate)  (chloroplast)
   Rhea 14253, 14254; KEGG R00336; MetaNetX MNXR188692
   Note: Evidence and GPR from Uniprot or BRENDA

15. GTP phosphohydrolase (R00335), EC 3.6.1.5, 3.6.5.1, 3.6.5.2, 3.6.5.3
   H2O, water + Guanosine triphosphate + 0.446876 prot_standard => Orthophosphate + H+, proton + Guanosine diphosphate  (chloroplast)
   Rhea 19669, 19670; KEGG R00335; MetaNetX MNXR188537
   Note: Imported from aragem model, gpr from Uniprot

16. ATP:GMP phosphotransferase (reversible) (R00332_REV), EC 2.7.4.8
   Adenosine 5-diphosphate + 2 H+, proton + Guanosine diphosphate + 0.126103 prot_Q94JM2 => Adenosine 5-triphosphate + GMP  (chloroplast)
   Genes: At3g06200
   Rhea 20780, 20781; KEGG R00332; MetaNetX MNXR188119
   Note: Imported from aragem model, gpr from Uniprot

17. ATP:GDP phosphotransferase (R00330), EC 2.7.4.6
   Adenosine 5-triphosphate + Guanosine diphosphate + 0.00284732 prot_G01552 => Adenosine 5-diphosphate + Guanosine triphosphate  (chloroplast)
   Genes: ATKyr_1_5G61920
   Rhea 27686, 27687; KEGG R00330; MetaNetX MNXR190718

18. ATP:IDP phosphotransferase (reversible) (R00722_REV), EC 2.7.4.6
   Adenosine 5-diphosphate + ITP + 0.00284732 prot_G01552 => Adenosine 5-triphosphate + H+, proton + IDP  (chloroplast)
   Genes: ATKyr_1_5G61920
   Rhea 30347, 30348; KEGG R00722; MetaNetX MNXR189751

19. ATP:GMP phosphotransferase (R00332), EC 2.7.4.8
   Adenosine 5-triphosphate + GMP + 0.126103 prot_Q94JM2 => Adenosine 5-diphosphate + 2 H+, proton + Guanosine diphosphate  (chloroplast)
   Genes: At3g06200
   Rhea 20780, 20781; KEGG R00332; MetaNetX MNXR188119
   Note: Imported from aragem model, gpr from Uniprot

20. 2'-deoxyadenosine 5'-diphosphate:oxidized-thioredoxin 2'-oxidoreductase (R02017), EC 1.17.4.1
   Adenosine 5-diphosphate + Thioredoxin + 0.446876 prot_standard => H2O, water + dADP + Thioredoxin disulfide  (chloroplast)
   KEGG R02017; MetaNetX MNXR146315
   Note: Evidence and GPR from Uniprot or BRENDA

21. guanosine-3',5'-bis(diphosphate) 3'-diphosphohydrolase (R00336), EC 3.1.7.2
   H2O, water + Guanosine 3',5'-bis(diphosphate) + 0.446876 prot_standard => Diphosphate, Pyrophosphate + H+, proton + Guanosine diphosphate  (chloroplast)
   Rhea 14253, 14254; KEGG R00336; MetaNetX MNXR188692
   Note: Evidence and GPR from Uniprot or BRENDA

22. 5-phosphoribosylamine:diphosphate phospho-alpha-D-ribosyltransferase (glutamate-amidating) (R01072_EXP_1), EC 2.4.2.14
   Diphosphate, Pyrophosphate + Glutamate + 5-phospho-beta-D-ribosylaminium + 0.00689183 prot_G00506 => H2O, water + Glutamine + 5-Phosphoribosyl 1-pyrophosphate  (chloroplast)
   Genes: ATKyr_1_2G18080
   Rhea 14905, 14906; KEGG R01072; MetaNetX MNXR188137

23. ADP-ribose ribophosphohydrolase (R01054_EXP_1), EC 3.6.1.13, 3.6.1.21, 3.6.1.53
   H2O, water + ADP-ribose + 71.2824 prot_P93740 => Adenosine 5-monophosphate + 4 H+, proton + D-Ribose 5-phosphate  (chloroplast)
   Genes: At2g42070
   Rhea 10412, 10413; KEGG R01054; MetaNetX MNXR152012
   Note: Imported from aragem model, gpr from Uniprot

24. ATP:adenylylsulfate 3'-phosphotransferase (R00509_EXP_1), EC 2.7.1.25
   Adenosine 5-triphosphate + 3 H+, proton + Adenosine 5-phosphosulfate + 0.165483 prot_Q43295 => Adenosine 5-diphosphate + 3'-Phosphoadenylyl sulfate  (chloroplast)
   Genes: At2g14750
   Rhea 24152, 24153; KEGG R00509; MetaNetX MNXR190488
   Note: Imported from aragem model, gpr from Uniprot

25. ATP:adenylylsulfate 3'-phosphotransferase (R00509_EXP_2), EC 2.7.1.25
   Adenosine 5-triphosphate + 3 H+, proton + Adenosine 5-phosphosulfate + 0.17765 prot_O49196 => Adenosine 5-diphosphate + 3'-Phosphoadenylyl sulfate  (chloroplast)
   Genes: At4g39940
   Rhea 24152, 24153; KEGG R00509; MetaNetX MNXR190488
   Note: Imported from aragem model, gpr from Uniprot

26. ATP:adenylylsulfate 3'-phosphotransferase (R00509_EXP_3), EC 2.7.1.25
   Adenosine 5-triphosphate + 3 H+, proton + Adenosine 5-phosphosulfate + 0.18925 prot_Q84JF0 => Adenosine 5-diphosphate + 3'-Phosphoadenylyl sulfate  (chloroplast)
   Genes: At5g67520
   Rhea 24152, 24153; KEGG R00509; MetaNetX MNXR190488
   Note: Imported from aragem model, gpr from Uniprot

27. ATP:IDP phosphotransferase (R00722), EC 2.7.4.6
   Adenosine 5-triphosphate + H+, proton + IDP + 0.00284732 prot_G01552 => Adenosine 5-diphosphate + ITP  (chloroplast)
   Genes: ATKyr_1_5G61920
   Rhea 30347, 30348; KEGG R00722; MetaNetX MNXR189751

28. D-Ribose 1,5-phosphomutase (reversible) (R01057_REV), EC 5.4.2.2
   2 H+, proton + D-Ribose 5-phosphate + 0.0474518 prot_Q9SCY0 => alpha-D-Ribose 1-phosphate  (chloroplast)
   Genes: At5g51820
   Rhea 18793, 18794; KEGG R01057; MetaNetX MNXR189820

29. D-Ribose 1,5-phosphomutase (R01057), EC 5.4.2.2
   alpha-D-Ribose 1-phosphate + 0.0474518 prot_Q9SCY0 => 2 H+, proton + D-Ribose 5-phosphate  (chloroplast)
   Genes: At5g51820
   Rhea 18793, 18794; KEGG R01057; MetaNetX MNXR189820

30. IMP:NAD+ oxidoreductase (R01130), EC 1.1.1.205
   H2O, water + H+, proton + Inosine 5-Monophosphate + Nicotinamide adenine dinucleotide + 0.446876 prot_standard => Nicotinamide adenine dinucleotide - reduced + Xanthosine 5'-phosphate  (chloroplast)
   Rhea 11708, 11709; KEGG R01130; MetaNetX MNXR188253
   Note: Evidence and GPR from Uniprot or BRENDA

31. IMP:NAD+ oxidoreductase (reversible) (R01130_REV), EC 1.1.1.205
   Nicotinamide adenine dinucleotide - reduced + Xanthosine 5'-phosphate + 0.446876 prot_standard => H2O, water + H+, proton + Inosine 5-Monophosphate + Nicotinamide adenine dinucleotide  (chloroplast)
   Rhea 11708, 11709; KEGG R01130; MetaNetX MNXR188253
   Note: Evidence and GPR from Uniprot or BRENDA

32. ADP-ribose ribophosphohydrolase (R01054_EXP_2), EC 3.6.1.13, 3.6.1.21, 3.6.1.53
   H2O, water + ADP-ribose + 79.2917 prot_Q9SZ63 => Adenosine 5-monophosphate + 4 H+, proton + D-Ribose 5-phosphate  (chloroplast)
   Genes: At4g11980
   Rhea 10412, 10413; KEGG R01054; MetaNetX MNXR152012
   Note: Imported from aragem model, gpr from Uniprot

33. ATP:guanosine 5'-phosphotransferase (R01228), EC 2.7.1.73
   Adenosine 5-triphosphate + H+, proton + Guanosine + 0.446876 prot_standard => Adenosine 5-diphosphate + GMP  (chloroplast)
   Rhea 27710, 27711; KEGG R01228; MetaNetX MNXR188159
   Note: Evidence and GPR from Uniprot or BRENDA

34. guanosine 5'-monophosphate phosphohydrolase (R01227), EC 3.1.3.5
   H2O, water + GMP + 0.446876 prot_standard => Orthophosphate + 2 H+, proton + Guanosine  (chloroplast)
   Rhea 27714, 27715; KEGG R01227; MetaNetX MNXR188143
   Note: Evidence and GPR from Uniprot or BRENDA

35. ATP:dGDP phosphotransferase (R01857_EXP_1), EC 2.7.4.6
   Adenosine 5-triphosphate + H+, proton + dGDP + 0.00342846 prot_O49203 => Adenosine 5-diphosphate + dGTP  (chloroplast)
   Genes: At4g11010
   Rhea 27690, 27691; KEGG R01857; MetaNetX MNXR96118

36. ATP:dGDP phosphotransferase (R01857_EXP_2), EC 2.7.4.6
   Adenosine 5-triphosphate + H+, proton + dGDP + 0.00343365 prot_Q8LAH8 => Adenosine 5-diphosphate + dGTP  (chloroplast)
   Genes: At4g23900
   Rhea 27690, 27691; KEGG R01857; MetaNetX MNXR96118

37. ATP:dGDP phosphotransferase (R01857_EXP_3), EC 2.7.4.6
   Adenosine 5-triphosphate + H+, proton + dGDP + 0.00340394 prot_O64903 => Adenosine 5-diphosphate + dGTP  (chloroplast)
   Genes: At5g63310
   Rhea 27690, 27691; KEGG R01857; MetaNetX MNXR96118

38. 2'-deoxyguanosine 5'-diphosphate:oxidized-thioredoxin 2'-oxidoreductase (R02019), EC 1.17.4.1
   3 H+, proton + Thioredoxin + Guanosine diphosphate + 0.446876 prot_standard => H2O, water + Thioredoxin disulfide + dGDP  (chloroplast)
   KEGG R02019; MetaNetX MNXR146321
   Note: Evidence and GPR from Uniprot or BRENDA

39. 5-phosphoribosylamine:diphosphate phospho-alpha-D-ribosyltransferase (glutamate-amidating) (reversible) (R01072_REV_EXP_1), EC 2.4.2.14
   H2O, water + Glutamine + 5-Phosphoribosyl 1-pyrophosphate + 0.00689183 prot_G00506 => Diphosphate, Pyrophosphate + Glutamate + 5-phospho-beta-D-ribosylaminium  (chloroplast)
   Genes: ATKyr_1_2G18080
   Rhea 14905, 14906; KEGG R01072; MetaNetX MNXR188137

40. 5-phosphoribosylamine:diphosphate phospho-alpha-D-ribosyltransferase (glutamate-amidating) (R01072_EXP_2), EC 2.4.2.14
   Diphosphate, Pyrophosphate + Glutamate + 5-phospho-beta-D-ribosylaminium + 0.00679554 prot_G01199 => H2O, water + Glutamine + 5-Phosphoribosyl 1-pyrophosphate  (chloroplast)
   Genes: ATKyr_1_4G42110
   Rhea 14905, 14906; KEGG R01072; MetaNetX MNXR188137

41. 5-phosphoribosylamine:diphosphate phospho-alpha-D-ribosyltransferase (glutamate-amidating) (reversible) (R01072_REV_EXP_2), EC 2.4.2.14
   H2O, water + Glutamine + 5-Phosphoribosyl 1-pyrophosphate + 0.00679554 prot_G01199 => Diphosphate, Pyrophosphate + Glutamate + 5-phospho-beta-D-ribosylaminium  (chloroplast)
   Genes: ATKyr_1_4G42110
   Rhea 14905, 14906; KEGG R01072; MetaNetX MNXR188137

42. 5-phosphoribosylamine:diphosphate phospho-alpha-D-ribosyltransferase (glutamate-amidating) (R01072_EXP_3), EC 2.4.2.14
   Diphosphate, Pyrophosphate + Glutamate + 5-phospho-beta-D-ribosylaminium + 0.00647396 prot_G01125 => H2O, water + Glutamine + 5-Phosphoribosyl 1-pyrophosphate  (chloroplast)
   Genes: ATKyr_1_4G46130
   Rhea 14905, 14906; KEGG R01072; MetaNetX MNXR188137

43. 5-phosphoribosylamine:diphosphate phospho-alpha-D-ribosyltransferase (glutamate-amidating) (reversible) (R01072_REV_EXP_3), EC 2.4.2.14
   H2O, water + Glutamine + 5-Phosphoribosyl 1-pyrophosphate + 0.00647396 prot_G01125 => Diphosphate, Pyrophosphate + Glutamate + 5-phospho-beta-D-ribosylaminium  (chloroplast)
   Genes: ATKyr_1_4G46130
   Rhea 14905, 14906; KEGG R01072; MetaNetX MNXR188137

44. xanthosine-5'-phosphate:L-glutamine amido-ligase (AMP-forming) (R01231), EC 6.3.5.2
   H2O, water + Adenosine 5-triphosphate + Glutamine + Xanthosine 5'-phosphate + 0.446876 prot_standard => Adenosine 5-monophosphate + Diphosphate, Pyrophosphate + Glutamate + 2 H+, proton + GMP  (chloroplast)
   Rhea 11680, 11681; KEGG R01231; MetaNetX MNXR188149
   Note: Evidence and GPR from Uniprot or BRENDA

45. 1-(5-phospho-D-ribosyl)-5-amino-4-imidazolecarboxylate carboxy-lyase (R04209), EC 4.1.1.21
   H+, proton + 5-amino-1-(5-phosphonato-D-ribosyl)imidazolium-4-carboxylate + 0.209697 prot_G00486 => 5-Aminoimidazole ribonucleotide + CO2, carbon dioxide  (chloroplast)
   Genes: ATKyr_1_2G38130
   Rhea 10792, 10793; KEGG R04209; MetaNetX MNXR108735

46. 1-(5-phospho-D-ribosyl)-5-amino-4-imidazolecarboxylate carboxy-lyase (reversible) (R04209_REV), EC 4.1.1.21
   5-Aminoimidazole ribonucleotide + CO2, carbon dioxide + 0.209697 prot_G00486 => H+, proton + 5-amino-1-(5-phosphonato-D-ribosyl)imidazolium-4-carboxylate  (chloroplast)
   Genes: ATKyr_1_2G38130
   Rhea 10792, 10793; KEGG R04209; MetaNetX MNXR108735

47. rxn01375 (R01885), EC 3.6.1.21
   H2O, water + ADP-ribose + 1.50063 prot_Q9SZ63 => Adenosine 5-monophosphate + 2 H+, proton + alpha-D-Ribose 1-phosphate  (chloroplast)
   Genes: At4g11980
   KEGG R01885; MetaNetX MNXR132688
   Note: Imported from aragem model, gpr from Uniprot

48. xanthosine-5'-phosphate:ammonia ligase (AMP-forming) (R01230), EC 6.3.5.2
   Adenosine 5-triphosphate + Xanthosine 5'-phosphate + Ammonia + 0.446876 prot_standard => Adenosine 5-monophosphate + Diphosphate, Pyrophosphate + 2 H+, proton + GMP  (chloroplast)
   Rhea 18301, 18302; KEGG R01230; MetaNetX MNXR188147
   Note: Evidence and GPR from Uniprot or BRENDA

49. ATP:dADP phosphotransferase (R01137), EC 2.7.4.6
   Adenosine 5-triphosphate + dADP + 0.00284732 prot_G01552 => Adenosine 5-diphosphate + dATP  (chloroplast)
   Genes: ATKyr_1_5G61920
   Rhea 27674, 27675; KEGG R01137; MetaNetX MNXR101940

50. ATP:GTP 3'-diphosphotransferase (R00429_EXP_1), EC 2.7.6.5
   Adenosine 5-triphosphate + Guanosine triphosphate + 0.174355 prot_Q9SYH1 => Adenosine 5-monophosphate + Guanosine 3'-diphosphate 5'-triphosphate  (chloroplast)
   Genes: At1g54130
   Rhea 22088, 22089; KEGG R00429; MetaNetX MNXR188173
   Note: Imported from aragem model, gpr from Uniprot

51. ATP:GTP 3'-diphosphotransferase (R00429_EXP_2), EC 2.7.6.5
   Adenosine 5-triphosphate + Guanosine triphosphate + 0.172887 prot_Q9LVJ3 => Adenosine 5-monophosphate + Guanosine 3'-diphosphate 5'-triphosphate  (chloroplast)
   Genes: At3g14050
   Rhea 22088, 22089; KEGG R00429; MetaNetX MNXR188173
   Note: Imported from aragem model, gpr from Uniprot

52. ATP:GTP 3'-diphosphotransferase (R00429_EXP_3), EC 2.7.6.5
   Adenosine 5-triphosphate + Guanosine triphosphate + 0.145621 prot_Q84R11 => Adenosine 5-monophosphate + Guanosine 3'-diphosphate 5'-triphosphate  (chloroplast)
   Genes: At3g17470
   Rhea 22088, 22089; KEGG R00429; MetaNetX MNXR188173
   Note: Imported from aragem model, gpr from Uniprot

53. ATP:GTP 3'-diphosphotransferase (R00429_EXP_4), EC 2.7.6.5
   Adenosine 5-triphosphate + Guanosine triphosphate + 0.215857 prot_F4JHA2 => Adenosine 5-monophosphate + Guanosine 3'-diphosphate 5'-triphosphate  (chloroplast)
   Genes: At4g02260
   Rhea 22088, 22089; KEGG R00429; MetaNetX MNXR188173
   Note: Imported from aragem model, gpr from Uniprot

54. formate:N1-(5-phospho-beta-D-ribosyl)glycinamide ligase (ADP-forming) (R06974), EC 6.3.1.21
   Adenosine 5-triphosphate + Formate + 5-phosphoribosylglycineamide + 0.446876 prot_standard => Adenosine 5-diphosphate + Orthophosphate + H+, proton + 5-phosphoribosyl-formylglycinamide  (chloroplast)
   Rhea 24829, 24830; KEGG R06974; MetaNetX MNXR166374
   Note: Evidence and GPR from Uniprot or BRENDA

55. N6-(1,2-dicarboxyethyl)AMP AMP-lyase (fumarate-forming) (R01083_EXP_1), EC 4.3.2.2
   adenylo-succinate + 1.83548 prot_G00120 => Adenosine 5-monophosphate + Fumarate  (chloroplast)
   Genes: ATKyr_1_1G41430
   Rhea 16853, 16854; KEGG R01083; MetaNetX MNXR190613

56. N6-(1,2-dicarboxyethyl)AMP AMP-lyase (fumarate-forming) (R01083_EXP_2), EC 4.3.2.2
   adenylo-succinate + 1.85419 prot_G01184 => Adenosine 5-monophosphate + Fumarate  (chloroplast)
   Genes: ATKyr_1_4G25870
   Rhea 16853, 16854; KEGG R01083; MetaNetX MNXR190613